Path2Models BMID000000142607: Glucosinolate biosynthesis
Organism: Bifidobacterium breve (strain NCIMB 8807 / UCC2003)
3 reactions and 2 genes.
The model assigns no subsystems; reactions are grouped by the KEGG pathway of their KEGG reaction, so a group may be only a fragment of its pathway. Arrows are two-way because the pipeline did not curate directions.

reaction | equation | compartment | EC | gene rule | PMID
MNXR32586_i: L-Valine:2-oxoglutarate aminotransferase | 3-methyl-2-oxobutanoate + L-glutamate ⇌ L-valine zwitterion + 2-oxoglutarate | intracellular | 2.6.1.42, 2.6.1.6 | Bbr_0927 or Bbr_0999 | -
MNXR31743_i: L-Isoleucine:2-oxoglutarate aminotransferase | 2-oxoglutarate + L-isoleucine zwitterion ⇌ (S)-3-methyl-2-oxovalerate + L-glutamate | intracellular | 2.6.1.42, 2.6.1.67 | Bbr_0927 | -
MNXR31792_i: L-Leucine:2-oxoglutarate aminotransferase | 4-methyl-2-oxopentanoate + L-glutamate ⇌ L-leucine zwitterion + 2-oxoglutarate | intracellular | 2.6.1.42, 2.6.1.6, 2.6.1.67 | Bbr_0927 | -

Genes: Bbr_0927, Bbr_0999